One subsystem of NP_bin_25_pep (JianfengLiu1/Biohydrogen_GEMs_iMeta), a genome-scale metabolic model of an organism or community that the file does not name: 10 reactions and 12 genes.
The model file names no subsystems; reactions are grouped by the subsystem or pathway that their identifiers have in BiGG, VMH, KEGG or MetaCyc, so a group may be only a fragment of its pathway.

reaction | equation | compartment | EC | gene rule | PMID
Alanine glyoxylate aminotransferase  irreversible | L-Alanine + Glyoxylate <=> Glycine + Pyruvate | cytosol | 2.6.1.44 | NP_bin_25_GM001136 | -
Glycine hydroxymethyltransferase, reversible | L-Serine + 5,6,7,8-Tetrahydrofolate <=> Glycine + H2O + 5,10-Methylenetetrahydrofolate | cytosol | 2.1.2.1 | NP_bin_25_GM000765 | -
Glycine C-acetyltransferase | Acetyl-CoA + Glycine <=> L-2-Amino-3-oxobutanoate + CoA | cytosol | 2.3.1.29, 2.3.1.37 | NP_bin_25_GM001385 | -
Glycerate kinase | ATP + (R)-Glycerate => D-Glycerate 2-phosphate + ADP + H+ | cytosol | 2.7.1.165, 2.7.1.31 | NP_bin_25_GM000848 | -
Phosphoglycerate dehydrogenase | 3-Phospho-D-glycerate + NAD+ => 3-Phosphohydroxypyruvate + H+ + NADH | cytosol | 1.1.1.95 | NP_bin_25_GM001170 | -
Phosphoserine transaminase | 3-Phosphohydroxypyruvate + L-Glutamate => 2-Oxoglutarate + O-Phospho-L-serine | cytosol | 2.6.1.52 | NP_bin_25_GM001171 | -
Phosphoserine phosphatase (L-serine) | H2O + O-Phospho-L-serine => Phosphate + L-Serine | cytosol | 3.1.3.3 | NP_bin_25_GM001078 | -
L-serine deaminase | L-Serine => Ammonium + Pyruvate | cytosol | 4.3.1.15, 4.3.1.17, 4.3.1.19 | NP_bin_25_GM000818 or NP_bin_25_GM001291 or (NP_bin_25_GM001290 and NP_bin_25_GM001291) | -
L-threonine dehydrogenase | NAD+ + L-Threonine => L-2-Amino-3-oxobutanoate + H+ + NADH | cytosol | 1.1.1.103 | NP_bin_25_GM000644 or NP_bin_25_GM001144 | -
Homoserine dehydrogenase  NADH   irreversible | L-Aspartate 4-semialdehyde + H+ + NADH <=> L-Homoserine + NAD+ | cytosol | 1.1.1.3 | - | -

Genes: NP_bin_25_GM001136, NP_bin_25_GM000765, NP_bin_25_GM001385, NP_bin_25_GM000848, NP_bin_25_GM001170, NP_bin_25_GM001171, NP_bin_25_GM001078, NP_bin_25_GM000818, NP_bin_25_GM001291, NP_bin_25_GM001290, NP_bin_25_GM000644, NP_bin_25_GM001144

Subsystem: Glycine and Serine Metabolism